One subsystem of iECOK1_1307 (pascalaldo/bigg_models_data), a genome-scale metabolic model of an organism or community that the file does not name: 289 reactions and 7 genes (part 1 of 2).
The model file names no subsystems; reactions are grouped by the subsystem or pathway that their identifiers have in BiGG, VMH, KEGG or MetaCyc, so a group may be only a fragment of its pathway.

1. (R)-Propane-1,2-diol transport via diffusion (extracellular to periplasm)
   (R)-Propane-1,2-diol [extracellular space] ⇌ (R)-Propane-1,2-diol [periplasm]
   Genes: ECOK1_0264 or ECOK1_0996 or ECOK1_1562 or ECOK1_2450

2. (S)-Propane-1,2-diol transport via diffusion (extracellular to periplasm)
   (S)-Propane-1,2-diol [extracellular space] ⇌ (S)-Propane-1,2-diol [periplasm]
   Genes: ECOK1_0264 or ECOK1_0996 or ECOK1_1562 or ECOK1_2450

3. 23cAMP transport via diffusion (extracellular to periplasm)
   2',3'-Cyclic AMP [extracellular space] ⇌ 2',3'-Cyclic AMP [periplasm]
   Genes: ECOK1_0264 or ECOK1_0996 or ECOK1_1562 or ECOK1_2450

4. 23cCMP transport via diffusion (extracellular to periplasm)
   2',3'-Cyclic CMP [extracellular space] ⇌ 2',3'-Cyclic CMP [periplasm]
   Genes: ECOK1_0264 or ECOK1_0996 or ECOK1_1562 or ECOK1_2450

5. 23cGMP transport via diffusion (extracellular to periplasm)
   2',3'-Cyclic GMP [extracellular space] ⇌ 2',3'-Cyclic GMP [periplasm]
   Genes: ECOK1_0264 or ECOK1_0996 or ECOK1_1562 or ECOK1_2450

6. 23cUMP transport via diffusion (extracellular to periplasm)
   2',3'-Cyclic UMP [extracellular space] ⇌ 2',3'-Cyclic UMP [periplasm]
   Genes: ECOK1_0264 or ECOK1_0996 or ECOK1_1562 or ECOK1_2450

7. 2,3-diaminopropionate transport via diffusion
   2,3-diaminopropionate [extracellular space] ⇌ 2,3-diaminopropionate [periplasm]
   Genes: ECOK1_0264 or ECOK1_0996 or ECOK1_1562 or ECOK1_2450

8. meso-2,6-Diaminoheptanedioate transport via diffusion (extracellular to periplasm)
   meso-2,6-Diaminoheptanedioate [extracellular space] ⇌ meso-2,6-Diaminoheptanedioate [periplasm]
   Genes: ECOK1_0264 or ECOK1_0996 or ECOK1_1562 or ECOK1_2450

9. dihydroxyphenylacetaldehyde transport via diffusion (extracellular to periplasm)
   3,4-Dihydroxyphenylacetaldehyde [extracellular space] ⇌ 3,4-Dihydroxyphenylacetaldehyde [periplasm]
   Genes: ECOK1_0264 or ECOK1_0996 or ECOK1_1562 or ECOK1_2450

10. 3AMP transport via diffusion (extracellular to periplasm)
   3'-AMP [extracellular space] ⇌ 3'-AMP [periplasm]
   Genes: ECOK1_0264 or ECOK1_0996 or ECOK1_1562 or ECOK1_2450

11. 3CMP transport via diffusion (extracellular to periplasm)
   3'-cmp [extracellular space] ⇌ 3'-cmp [periplasm]
   Genes: ECOK1_0264 or ECOK1_0996 or ECOK1_1562 or ECOK1_2450

12. 3GMP transport via diffusion (extracellular to periplasm)
   3'-GMP [extracellular space] ⇌ 3'-GMP [periplasm]
   Genes: ECOK1_0996 or ECOK1_1562 or ECOK1_2450 or ECOK1_0264

13. 3-hydroxypropionate transport via diffusion (extracellular to periplasm)
   3-Hydroxypropanoate [extracellular space] ⇌ 3-Hydroxypropanoate [periplasm]
   Genes: ECOK1_1562 or ECOK1_0996 or ECOK1_2450 or ECOK1_0264

14. LalaDgluMdap (tripeptide) transport via diffusion (extracellular to periplasm)
   L-alanine-D-glutamate-meso-2,6-diaminoheptanedioate [extracellular space] ⇌ L-alanine-D-glutamate-meso-2,6-diaminoheptanedioate [periplasm]
   Genes: ECOK1_0264 or ECOK1_0996 or ECOK1_1562 or ECOK1_2450

15. 3UMP transport via diffusion (extracellular to periplasm)
   3'-UMP [extracellular space] ⇌ 3'-UMP [periplasm]
   Genes: ECOK1_0264 or ECOK1_0996 or ECOK1_1562 or ECOK1_2450

16. 4-hydroxyphenylacetaldehyde transport via diffusion (extracellular to periplasm)
   4-Hydroxyphenylacetaldehyde [extracellular space] ⇌ 4-Hydroxyphenylacetaldehyde [periplasm]
   Genes: ECOK1_0264 or ECOK1_0996 or ECOK1_1562 or ECOK1_2450

17. LalaDgluMdapDala (pentapeptide) transport via diffusion (extracellular to periplasm)
   L-alanine-D-glutamate-meso-2,6-diaminoheptanedioate-D-alanine [extracellular space] ⇌ L-alanine-D-glutamate-meso-2,6-diaminoheptanedioate-D-alanine [periplasm]
   Genes: ECOK1_0264 or ECOK1_0996 or ECOK1_1562 or ECOK1_2450

18. 5-Dehydro-D-gluconate transport via diffusion (extracellular to periplasm)
   5-Dehydro-D-gluconate [extracellular space] ⇌ 5-Dehydro-D-gluconate [periplasm]
   Genes: ECOK1_0264 or ECOK1_0996 or ECOK1_2450 or ECOK1_1562

19. 5-Methylthio-D-ribose transport via proton diffusion (extracellular to periplasm)
   5-Methylthio-D-ribose [extracellular space] ⇌ 5-Methylthio-D-ribose [periplasm]
   Genes: ECOK1_1562 or ECOK1_0996 or ECOK1_2450 or ECOK1_0264

20. 4-aminobutyrate transport via diffusion (extracellular to periplasm)
   4-Aminobutanoate [extracellular space] ⇌ 4-Aminobutanoate [periplasm]
   Genes: ECOK1_0264 or ECOK1_0996 or ECOK1_1562 or ECOK1_2450

21. acetoacetate transport via diffusion (extracellular to periplasm)
   Acetoacetate [extracellular space] ⇌ Acetoacetate [periplasm]
   Genes: ECOK1_0264 or ECOK1_0996 or ECOK1_1562 or ECOK1_2450

22. acetaldehyde transport via diffusion (extracellular to periplasm)
   Acetaldehyde [extracellular space] ⇌ Acetaldehyde [periplasm]
   Genes: ECOK1_0264 or ECOK1_0996 or ECOK1_1562 or ECOK1_2450

23. N-acetyl-D-galactosamine 1-phosphate transport via diffusion (extracellular to periplasm)
   N-Acetyl-D-galactosamine 1-phosphate [extracellular space] ⇌ N-Acetyl-D-galactosamine 1-phosphate [periplasm]
   Genes: ECOK1_0264 or ECOK1_0996 or ECOK1_1562 or ECOK1_2450

24. N-acetyl-D-galactosamine transport via diffusion (extracellular to periplasm)
   N-Acetyl-D-galactosamine [extracellular space] ⇌ N-Acetyl-D-galactosamine [periplasm]
   Genes: ECOK1_0264 or ECOK1_0996 or ECOK1_1562 or ECOK1_2450

25. N-acetyl-D-glucosamine 1-phosphate transport via diffusion (extracellular to periplasm)
   N-Acetyl-D-glucosamine 1-phosphate [extracellular space] ⇌ N-Acetyl-D-glucosamine 1-phosphate [periplasm]
   Genes: ECOK1_0264 or ECOK1_0996 or ECOK1_1562 or ECOK1_2450

26. N-Acetyl-D-glucosamine transport via diffusion (extracellular to periplasm)
   N-Acetyl-D-glucosamine [extracellular space] ⇌ N-Acetyl-D-glucosamine [periplasm]
   Genes: ECOK1_0264 or ECOK1_0996 or ECOK1_1562 or ECOK1_2450

27. N-acetyl-D-mannosamine transport via diffusion (extracellular to periplasm)
   N-Acetyl-D-mannosamine [extracellular space] ⇌ N-Acetyl-D-mannosamine [periplasm]
   Genes: ECOK1_0264 or ECOK1_0996 or ECOK1_1562 or ECOK1_2450

28. N-acetylmuramate transport via diffusion (extracellular to periplasm)
   N-Acetylmuramate [extracellular space] → N-Acetylmuramate [periplasm]
   Genes: ECOK1_0264 or ECOK1_0996 or ECOK1_1562 or ECOK1_2450

29. O-Acetyl-L-serine transport via diffusion (extracellular to periplasm)
   O-Acetyl-L-serine [extracellular space] ⇌ O-Acetyl-L-serine [periplasm]
   Genes: ECOK1_1562 or ECOK1_2450 or ECOK1_0264 or ECOK1_0996

30. Acetate transport via diffusion (extracellular to periplasm)
   Acetate [extracellular space] ⇌ Acetate [periplasm]
   Genes: ECOK1_0264 or ECOK1_0996 or ECOK1_1562 or ECOK1_2450

31. adenine transport via diffusion (extracellular to periplasm)
   Adenine [extracellular space] ⇌ Adenine [periplasm]
   Genes: ECOK1_0264 or ECOK1_0996 or ECOK1_1562 or ECOK1_2450

32. agmatine transport via diffusion (extracellular to periplasm)
   Agmatine [extracellular space] ⇌ Agmatine [periplasm]
   Genes: ECOK1_0264 or ECOK1_0996 or ECOK1_1562 or ECOK1_2450

33. alpha-ketoglutarate transport via diffusion (extracellular to periplasm)
   2-Oxoglutarate [extracellular space] ⇌ 2-Oxoglutarate [periplasm]
   Genes: ECOK1_0264 or ECOK1_0996 or ECOK1_1562 or ECOK1_2450

34. D-alanyl-D-alanine (DalaDala) transport via diffusion (extracellular to periplasm)
   D-Alanyl-D-alanine [extracellular space] ⇌ D-Alanyl-D-alanine [periplasm]
   Genes: ECOK1_0264 or ECOK1_0996 or ECOK1_1562 or ECOK1_2450

35. L-alanine transport via diffusion (extracellular to periplasm)
   L-Alanine [extracellular space] ⇌ L-Alanine [periplasm]
   Genes: ECOK1_0264 or ECOK1_0996 or ECOK1_1562 or ECOK1_2450

36. allantoin transport via diffusion (extracellular to periplasm)
   Allantoin [extracellular space] ⇌ Allantoin [periplasm]
   Genes: ECOK1_0264 or ECOK1_0996 or ECOK1_1562 or ECOK1_2450

37. Allose transport via diffusion (extracellular to periplasm)
   D-Allose [extracellular space] ⇌ D-Allose [periplasm]
   Genes: ECOK1_0264 or ECOK1_0996 or ECOK1_1562 or ECOK1_2450

38. AMP transport via diffusion (extracellular to periplasm)
   AMP [extracellular space] ⇌ AMP [periplasm]
   Genes: ECOK1_2450 or ECOK1_0996 or ECOK1_1562 or ECOK1_0264

39. GlcNAc-anhMurNAc transport via diffusion (extracellular to periplasm)
   N-Acetyl-D-glucosamine(anhydrous)N-Acetylmuramic acid [extracellular space] ⇌ N-Acetyl-D-glucosamine(anhydrous)N-Acetylmuramic acid [periplasm]
   Genes: ECOK1_0264 or ECOK1_0996 or ECOK1_1562 or ECOK1_2450

40. arbutin transport via diffusion (extracellular to periplasm)
   Arbutin [extracellular space] → Arbutin [periplasm]
   Genes: ECOK1_2450 or ECOK1_1562 or ECOK1_0264 or ECOK1_0996

41. L-arabinose transport via diffusion (extracellular to periplasm)
   L-Arabinose [extracellular space] ⇌ L-Arabinose [periplasm]
   Genes: ECOK1_0264 or ECOK1_0996 or ECOK1_1562 or ECOK1_2450

42. L-arginine transport via diffusion (extracellular to periplasm)
   L-Arginine [extracellular space] ⇌ L-Arginine [periplasm]
   Genes: ECOK1_0264 or ECOK1_0996 or ECOK1_1562 or ECOK1_2450

43. L-ascorbate transport via diffusion (extracellular to periplasm)
   L-Ascorbate [extracellular space] ⇌ L-Ascorbate [periplasm]
   Genes: ECOK1_0264 or ECOK1_0996 or ECOK1_1562 or ECOK1_2450

44. L-asparagine transport via diffusion (extracellular to periplasm)
   L-Asparagine [extracellular space] ⇌ L-Asparagine [periplasm]
   Genes: ECOK1_0264 or ECOK1_0996 or ECOK1_1562 or ECOK1_2450

45. arsenite transport via diffusion (extracellular to periplasm)
   arsenite [extracellular space] ⇌ arsenite [periplasm]
   Genes: ECOK1_0264 or ECOK1_0996 or ECOK1_1562 or ECOK1_2450

46. L-aspartate transport via diffusion (extracellular to periplasm)
   L-Aspartate [extracellular space] ⇌ L-Aspartate [periplasm]
   Genes: ECOK1_0264 or ECOK1_0996 or ECOK1_1562 or ECOK1_2450

47. beta-alanine transport via diffusion (extracellular to periplasm)
   beta-Alanine [extracellular space] ⇌ beta-Alanine [periplasm]
   Genes: ECOK1_0264 or ECOK1_0996 or ECOK1_1562 or ECOK1_2450

48. Biotin transport via diffusion (extracellular to periplasm)
   Biotin [extracellular space] ⇌ Biotin [periplasm]
   Genes: ECOK1_2450 or ECOK1_1562 or ECOK1_0264 or ECOK1_0996

49. butanesulfonate transport via diffusion (extracellular to periplasm)
   butanesulfonate [extracellular space] ⇌ butanesulfonate [periplasm]
   Genes: ECOK1_0264 or ECOK1_0996 or ECOK1_1562 or ECOK1_2450

50. Butyrate transport via diffusion (extracellular to periplasm)
   Butyrate (n-C4:0) [extracellular space] ⇌ Butyrate (n-C4:0) [periplasm]
   Genes: ECOK1_0264 or ECOK1_0996 or ECOK1_1562 or ECOK1_2450

51. calcium (Ca+2) transport via diffusion (extracellular to periplasm), EC 3.6.3.8
   Calcium [extracellular space] ⇌ Calcium [periplasm]
   Genes: ECOK1_0264 or ECOK1_0996 or ECOK1_1562 or ECOK1_2450

52. cadmium (Cd+2) transport via diffusion (extracellular to periplasm)
   Cadmium [extracellular space] ⇌ Cadmium [periplasm]
   Genes: ECOK1_0264 or ECOK1_0996 or ECOK1_1562 or ECOK1_2450

53. L-Cysteinylglycine transport via diffusion (extracellular to periplasm)
   Cys-Gly [extracellular space] ⇌ Cys-Gly [periplasm]
   Genes: ECOK1_0264 or ECOK1_0996 or ECOK1_1562 or ECOK1_2450

54. choline transport via diffusion (extracellular to periplasm)
   Choline [extracellular space] ⇌ Choline [periplasm]
   Genes: ECOK1_0264 or ECOK1_0996 or ECOK1_1562 or ECOK1_2450

55. chitobiose transport via diffusion (extracellular to periplasm)
   N,N'-diacetylchitobiose [extracellular space] ⇌ N,N'-diacetylchitobiose [periplasm]
   Genes: ECOK1_2450 or ECOK1_0996 or ECOK1_1562 or ECOK1_0264

56. citrate transport via diffusion (extracellular to periplasm)
   Citrate [extracellular space] ⇌ Citrate [periplasm]
   Genes: ECOK1_0264 or ECOK1_0996 or ECOK1_1562 or ECOK1_2450

57. chloride (Cl-1) transport via diffusion (extracellular to periplasm)
   Chloride [extracellular space] ⇌ Chloride [periplasm]
   Genes: ECOK1_0264 or ECOK1_0996 or ECOK1_1562 or ECOK1_2450

58. CMP transport via diffusion (extracellular to periplasm)
   CMP [extracellular space] ⇌ CMP [periplasm]
   Genes: ECOK1_0264 or ECOK1_0996 or ECOK1_1562 or ECOK1_2450

59. Chloramphenicol transport via diffusion (extracellular to periplasm)
   Chloramphenicol [extracellular space] ⇌ Chloramphenicol [periplasm]
   Genes: ECOK1_1562 or ECOK1_2450 or ECOK1_0996 or ECOK1_0264

60. CO2 transport via diffusion (extracellular to periplasm)
   CO2 [extracellular space] ⇌ CO2 [periplasm]
   Genes: ECOK1_0264 or ECOK1_0996 or ECOK1_1562 or ECOK1_2450

61. cobalt (Co+2) transport via diffusion (extracellular to periplasm)
   Co2+ [extracellular space] ⇌ Co2+ [periplasm]
   Genes: ECOK1_0264 or ECOK1_0996 or ECOK1_1562 or ECOK1_2450

62. D-carnitine transport via diffusion (extracellular to periplasm)
   D-Carnitine [extracellular space] ⇌ D-Carnitine [periplasm]
   Genes: ECOK1_1562 or ECOK1_2450 or ECOK1_0996 or ECOK1_0264

63. L-carnitine transport via diffusion (extracellular to periplasm)
   L-Carnitine [extracellular space] ⇌ L-Carnitine [periplasm]
   Genes: ECOK1_0264 or ECOK1_0996 or ECOK1_1562 or ECOK1_2450

64. cytosine transport via diffusion (extracellular to periplasm)
   Cytosine [extracellular space] ⇌ Cytosine [periplasm]
   Genes: ECOK1_0264 or ECOK1_0996 or ECOK1_1562 or ECOK1_2450

65. copper (Cu+2) transport via diffusion (extracellular to periplasm)
   Cu2+ [extracellular space] ⇌ Cu2+ [periplasm]
   Genes: ECOK1_2450 or ECOK1_0264 or ECOK1_0996 or ECOK1_1562

66. copper (Cu+1) transport via diffusion (extracellular to periplasm)
   Cu+ [extracellular space] ⇌ Cu+ [periplasm]
   Genes: ECOK1_0264 or ECOK1_0996 or ECOK1_1562 or ECOK1_2450

67. Cyanide transport via diffusion (extracellular to periplasm)
   Hydrogen cyanide [extracellular space] ⇌ Hydrogen cyanide [periplasm]
   Genes: ECOK1_0264 or ECOK1_0996 or ECOK1_1562 or ECOK1_2450

68. Cyanate transport via diffusion (extracellular to periplasm)
   Cyanate [extracellular space] ⇌ Cyanate [periplasm]
   Genes: ECOK1_0264 or ECOK1_0996 or ECOK1_1562 or ECOK1_2450

69. D-cysteine transport via diffusion (extracellular to periplasm)
   D-Cysteine [extracellular space] ⇌ D-Cysteine [periplasm]
   Genes: ECOK1_0264 or ECOK1_0996 or ECOK1_1562 or ECOK1_2450

70. L-cysteine transport via diffusion (extracellular to periplasm)
   L-Cysteine [extracellular space] ⇌ L-Cysteine [periplasm]
   Genes: ECOK1_0264 or ECOK1_0996 or ECOK1_1562 or ECOK1_2450

71. cytidine transport via diffusion (extracellular to periplasm)
   Cytidine [extracellular space] ⇌ Cytidine [periplasm]
   Genes: ECOK1_0264 or ECOK1_0996 or ECOK1_1562 or ECOK1_2450

72. D-Alanine transport via diffusion (extracellular to periplasm)
   D-Alanine [extracellular space] ⇌ D-Alanine [periplasm]
   Genes: ECOK1_0264 or ECOK1_0996 or ECOK1_1562 or ECOK1_2450

73. dAMP transport via diffusion (extracellular to periplasm)
   dAMP [extracellular space] ⇌ dAMP [periplasm]
   Genes: ECOK1_0264 or ECOK1_0996 or ECOK1_1562 or ECOK1_2450

74. 1,5-Diaminopentane transport via diffusion (extracellular to periplasm)
   1,5-Diaminopentane [extracellular space] ⇌ 1,5-Diaminopentane [periplasm]
   Genes: ECOK1_0264 or ECOK1_0996 or ECOK1_1562 or ECOK1_2450

75. Decanoate transport via diffusion (extracellular to periplasm)
   Decanoate (n-C10:0) [extracellular space] ⇌ Decanoate (n-C10:0) [periplasm]
   Genes: ECOK1_0264 or ECOK1_0996 or ECOK1_1562 or ECOK1_2450

76. dCMP transport via diffusion (extracellular to periplasm)
   dCMP [extracellular space] ⇌ dCMP [periplasm]
   Genes: ECOK1_0264 or ECOK1_0996 or ECOK1_1562 or ECOK1_2450

77. 2-dehydro-3-deoxy-D-gluconate transport via diffusion (extracellular to periplasm)
   2-Dehydro-3-deoxy-D-gluconate [extracellular space] ⇌ 2-Dehydro-3-deoxy-D-gluconate [periplasm]
   Genes: ECOK1_0996 or ECOK1_1562 or ECOK1_2450 or ECOK1_0264

78. dGMP transport via diffusion (extracellular to periplasm)
   dGMP [extracellular space] ⇌ dGMP [periplasm]
   Genes: ECOK1_0264 or ECOK1_0996 or ECOK1_1562 or ECOK1_2450

79. deoxyguanosine transport via diffusion (extracellular to periplasm)
   Deoxyguanosine [extracellular space] ⇌ Deoxyguanosine [periplasm]
   Genes: ECOK1_0264 or ECOK1_0996 or ECOK1_1562 or ECOK1_2450

80. Dihydroxyacetone transport via diffusion (extracellular to periplasm)
   Dihydroxyacetone [extracellular space] ⇌ Dihydroxyacetone [periplasm]
   Genes: ECOK1_0264 or ECOK1_0996 or ECOK1_1562 or ECOK1_2450

81. dIMP transport via diffusion (extracellular to periplasm)
   dIMP [extracellular space] ⇌ dIMP [periplasm]
   Genes: ECOK1_0264 or ECOK1_0996 or ECOK1_1562 or ECOK1_2450

82. deoxyinosine transport via diffusion (extracellular to periplasm)
   Deoxyinosine [extracellular space] ⇌ Deoxyinosine [periplasm]
   Genes: ECOK1_0264 or ECOK1_0996 or ECOK1_1562 or ECOK1_2450

83. Dimethyl sulfoxide transport via diffusion (extracellular to periplasm)
   Dimethyl sulfoxide [extracellular space] ⇌ Dimethyl sulfoxide [periplasm]
   Genes: ECOK1_0264 or ECOK1_0996 or ECOK1_1562 or ECOK1_2450

84. Dimethyl sulfide transport via diffusion (extracellular to periplasm)
   Dimethyl sulfide [extracellular space] ⇌ Dimethyl sulfide [periplasm]
   Genes: ECOK1_0264 or ECOK1_0996 or ECOK1_1562 or ECOK1_2450

85. dopamine transport via diffusion (extracellular to periplasm)
   Dopamine [extracellular space] ⇌ Dopamine [periplasm]
   Genes: ECOK1_0264 or ECOK1_0996 or ECOK1_1562 or ECOK1_2450

86. Doxorubicin transport via diffusion (extracellular to periplasm)
   doxorubicin [extracellular space] ⇌ doxorubicin [periplasm]
   Genes: ECOK1_1562 or ECOK1_2450 or ECOK1_0996 or ECOK1_0264

87. D-serine transport via diffusion (extracellular to periplasm)
   D-Serine [extracellular space] ⇌ D-Serine [periplasm]
   Genes: ECOK1_0264 or ECOK1_0996 or ECOK1_1562 or ECOK1_2450

88. dTMP transport via diffusion (extracellular to periplasm)
   dTMP [extracellular space] ⇌ dTMP [periplasm]
   Genes: ECOK1_0264 or ECOK1_0996 or ECOK1_1562 or ECOK1_2450

89. dUMP transport via diffusion (extracellular to periplasm)
   dUMP [extracellular space] ⇌ dUMP [periplasm]
   Genes: ECOK1_0264 or ECOK1_0996 or ECOK1_1562 or ECOK1_2450

90. ethanolamine transport via diffusion (extracellular)
   Ethanolamine [extracellular space] ⇌ Ethanolamine [periplasm]
   Genes: ECOK1_0264 or ECOK1_0996 or ECOK1_1562 or ECOK1_2450

91. ethanesulfonate transport via diffusion (extracellular to periplasm)
   ethanesulfonate [extracellular space] ⇌ ethanesulfonate [periplasm]
   Genes: ECOK1_0264 or ECOK1_0996 or ECOK1_1562 or ECOK1_2450

92. ethanol transport via diffusion (extracellular to periplasm)
   Ethanol [extracellular space] ⇌ Ethanol [periplasm]
   Genes: ECOK1_0264 or ECOK1_0996 or ECOK1_1562 or ECOK1_2450

93. fructose 6-phosphate transport via diffusion (extracellular to periplasm)
   D-Fructose 6-phosphate [extracellular space] ⇌ D-Fructose 6-phosphate [periplasm]
   Genes: ECOK1_0264 or ECOK1_0996 or ECOK1_1562 or ECOK1_2450

94. formaldehyde transport via diffusion (extracellular to periplasm)
   Formaldehyde [extracellular space] ⇌ Formaldehyde [periplasm]
   Genes: ECOK1_0264 or ECOK1_0996 or ECOK1_1562 or ECOK1_2450

95. iron (II) transport via diffusion (extracellular to periplasm)
   Fe2+ [extracellular space] ⇌ Fe2+ [periplasm]
   Genes: ECOK1_0264 or ECOK1_0996 or ECOK1_1562 or ECOK1_2450

96. iron (III) transport via diffusion (extracellular to periplasm)
   Fe3+ [extracellular space] ⇌ Fe3+ [periplasm]
   Genes: ECOK1_0264 or ECOK1_0996 or ECOK1_1562 or ECOK1_2450

97. formate transport via diffusion (extracellular to periplasm)
   Formate [extracellular space] ⇌ Formate [periplasm]
   Genes: ECOK1_0264 or ECOK1_0996 or ECOK1_1562 or ECOK1_2450

98. fructoselysine transporter via diffusion (extracellular)
   fructoselysine [extracellular space] ⇌ fructoselysine [periplasm]
   Genes: ECOK1_0264 or ECOK1_0996 or ECOK1_1562 or ECOK1_2450

99. D-fructuronate transport via diffusion (extracellular)
   D-Fructuronate [extracellular space] ⇌ D-Fructuronate [periplasm]
   Genes: ECOK1_0264 or ECOK1_0996 or ECOK1_1562 or ECOK1_2450

100. D-fructose transport via diffusion (extracellular to periplasm)
   D-Fructose [extracellular space] ⇌ D-Fructose [periplasm]
   Genes: ECOK1_0264 or ECOK1_0996 or ECOK1_1562 or ECOK1_2450

101. L-fucose transport via diffusion (extracellular to periplasm)
   L-Fucose [extracellular space] ⇌ L-Fucose [periplasm]
   Genes: ECOK1_0264 or ECOK1_0996 or ECOK1_1562 or ECOK1_2450

102. Fumarate transport via diffusion (extracellular to periplasm)
   Fumarate [extracellular space] ⇌ Fumarate [periplasm]
   Genes: ECOK1_0264 or ECOK1_0996 or ECOK1_1562 or ECOK1_2450

103. Fusidic acid transport via diffusion (extracellular to periplasm)
   fusidic acid [extracellular space] ⇌ fusidic acid [periplasm]
   Genes: ECOK1_1562 or ECOK1_2450 or ECOK1_0996 or ECOK1_0264

104. D-glucose 1-phosphate transport via diffusion
   D-Glucose 1-phosphate [extracellular space] ⇌ D-Glucose 1-phosphate [periplasm]
   Genes: ECOK1_0264 or ECOK1_0996 or ECOK1_1562 or ECOK1_2450

105. glycero-3-phosphocholine transport via diffusion (extracellular to periplasm)
   sn-Glycero-3-phosphocholine [extracellular space] ⇌ sn-Glycero-3-phosphocholine [periplasm]
   Genes: ECOK1_0264 or ECOK1_0996 or ECOK1_1562 or ECOK1_2450

106. glycero-3-phosphoethanolamine transport via diffusion (extracellular to periplasm)
   sn-Glycero-3-phosphoethanolamine [extracellular space] ⇌ sn-Glycero-3-phosphoethanolamine [periplasm]
   Genes: ECOK1_0996 or ECOK1_1562 or ECOK1_2450 or ECOK1_0264

107. glycerophoglycerol transport via diffusion (extracellular to periplasm)
   Glycerophosphoglycerol [extracellular space] ⇌ Glycerophosphoglycerol [periplasm]
   Genes: ECOK1_0264 or ECOK1_0996 or ECOK1_1562 or ECOK1_2450

108. glycero-3-phospho-1-inositol transport via diffusion (extracellular to periplasm)
   sn-Glycero-3-phospho-1-inositol [extracellular space] ⇌ sn-Glycero-3-phospho-1-inositol [periplasm]
   Genes: ECOK1_0264 or ECOK1_0996 or ECOK1_1562 or ECOK1_2450

109. glycerophosphserine transport via diffusion (extracellular to periplasm)
   Glycerophosphoserine [extracellular space] ⇌ Glycerophosphoserine [periplasm]
   Genes: ECOK1_0264 or ECOK1_0996 or ECOK1_1562 or ECOK1_2450

110. glucose 6-phosphate transport via diffusion (extracellular to periplasm)
   D-Glucose 6-phosphate [extracellular space] ⇌ D-Glucose 6-phosphate [periplasm]
   Genes: ECOK1_0264 or ECOK1_0996 or ECOK1_1562 or ECOK1_2450

111. D-galactose 1-phosphate transport via diffusion (extracellular to periplasm)
   alpha-D-Galactose 1-phosphate [extracellular space] ⇌ alpha-D-Galactose 1-phosphate [periplasm]
   Genes: ECOK1_0264 or ECOK1_0996 or ECOK1_1562 or ECOK1_2450

112. beta D-galactose transport via diffusion (extracellular to periplasm)
   beta D-Galactose [extracellular space] ⇌ beta D-Galactose [periplasm]
   Genes: ECOK1_0264 or ECOK1_0996 or ECOK1_1562 or ECOK1_2450

113. L-galactonate transport via diffusion (extracellular to periplasm)
   L-Galactonate [extracellular space] ⇌ L-Galactonate [periplasm]
   Genes: ECOK1_2450 or ECOK1_1562 or ECOK1_0996 or ECOK1_0264

114. D-galactonate transport via diffusion (extracellular to periplasm)
   D-Galactonate [extracellular space] ⇌ D-Galactonate [periplasm]
   Genes: ECOK1_0264 or ECOK1_0996 or ECOK1_1562 or ECOK1_2450

115. D-galactarte transport via diffusion (extracellular to periplasm)
   D-Galactarate [extracellular space] ⇌ D-Galactarate [periplasm]
   Genes: ECOK1_0264 or ECOK1_0996 or ECOK1_1562 or ECOK1_2450

116. Galactitol transport via diffusion (extracellular to periplasm)
   Galactitol [extracellular space] ⇌ Galactitol [periplasm]
   Genes: ECOK1_0264 or ECOK1_0996 or ECOK1_1562 or ECOK1_2450

117. D-galacturonate transport via diffusion (extracellular to periplasm)
   D-Galacturonate [extracellular space] ⇌ D-Galacturonate [periplasm]
   Genes: ECOK1_0264 or ECOK1_0996 or ECOK1_1562 or ECOK1_2450

118. D-galactose transport via diffusion (extracellular to periplasm)
   D-Galactose [extracellular space] ⇌ D-Galactose [periplasm]
   Genes: ECOK1_0264 or ECOK1_0996 or ECOK1_1562 or ECOK1_2450

119. D-glucosamine 6-phosphate transport via diffusion (extracellular to periplasm)
   D-Glucosamine 6-phosphate [extracellular space] ⇌ D-Glucosamine 6-phosphate [periplasm]
   Genes: ECOK1_0264 or ECOK1_0996 or ECOK1_1562 or ECOK1_2450

120. D-glucosamine transport via diffusion (extracellular to periplasm)
   D-Glucosamine [extracellular space] ⇌ D-Glucosamine [periplasm]
   Genes: ECOK1_0264 or ECOK1_0996 or ECOK1_1562 or ECOK1_2450

121. gamma-butyrobetaine transport via diffusion (extracellular to periplasm)
   gamma-butyrobetaine [extracellular space] ⇌ gamma-butyrobetaine [periplasm]
   Genes: ECOK1_0264 or ECOK1_0996 or ECOK1_1562 or ECOK1_2450

122. GDP transport via diffusion (extracellular to periplasm)
   GDP [extracellular space] ⇌ GDP [periplasm]
   Genes: ECOK1_1562 or ECOK1_2450 or ECOK1_0996 or ECOK1_0264

123. D-gluconate transport via diffusion (extracellular to periplasm)
   D-Gluconate [extracellular space] ⇌ D-Gluconate [periplasm]
   Genes: ECOK1_0264 or ECOK1_0996 or ECOK1_1562 or ECOK1_2450

124. D-glucarate transport via diffusion (extracellular to periplasm)
   D-Glucarate [extracellular space] ⇌ D-Glucarate [periplasm]
   Genes: ECOK1_0264 or ECOK1_0996 or ECOK1_1562 or ECOK1_2450

125. D-glucuronate 1-phosphate transport via diffusion (extracellular to periplasm)
   D-Glucuronate 1-phosphate [extracellular space] ⇌ D-Glucuronate 1-phosphate [periplasm]
   Genes: ECOK1_0264 or ECOK1_0996 or ECOK1_1562 or ECOK1_2450

126. D-glucuronat transport via diffusion (extracellular to periplasm)
   D-Glucuronate [extracellular space] ⇌ D-Glucuronate [periplasm]
   Genes: ECOK1_0264 or ECOK1_0996 or ECOK1_1562 or ECOK1_2450

127. glucose transport via diffusion (extracellular to periplasm)
   D-Glucose [extracellular space] ⇌ D-Glucose [periplasm]
   Genes: ECOK1_0264 or ECOK1_0996 or ECOK1_1562 or ECOK1_2450

128. L-glutamine transport via diffusion (extracellular to periplasm)
   L-Glutamine [extracellular space] ⇌ L-Glutamine [periplasm]
   Genes: ECOK1_0264 or ECOK1_0996 or ECOK1_1562 or ECOK1_2450

129. L-glutamate transport via diffusion (extracellular to periplasm)
   L-Glutamate [extracellular space] ⇌ L-Glutamate [periplasm]
   Genes: ECOK1_0264 or ECOK1_0996 or ECOK1_1562 or ECOK1_2450

130. Glyceraldehyde transport via diffusion (extracellular to periplasm)
   D-Glyceraldehyde [extracellular space] ⇌ D-Glyceraldehyde [periplasm]
   Genes: ECOK1_0264 or ECOK1_0996 or ECOK1_1562 or ECOK1_2450

131. Glycine betaine transport via diffusion (extracellular to periplasm)
   Glycine betaine [extracellular space] ⇌ Glycine betaine [periplasm]
   Genes: ECOK1_0264 or ECOK1_0996 or ECOK1_1562 or ECOK1_2450

132. Glycerol-2-phosphate transport via diffusion (extracellular to periplasm)
   Glycerol 2-phosphate [extracellular space] ⇌ Glycerol 2-phosphate [periplasm]
   Genes: ECOK1_2450 or ECOK1_0264 or ECOK1_0996 or ECOK1_1562

133. Glycerol-3-phosphate transport via diffusion (extracellular to periplasm)
   Glycerol 3-phosphate [extracellular space] ⇌ Glycerol 3-phosphate [periplasm]
   Genes: ECOK1_0264 or ECOK1_0996 or ECOK1_1562 or ECOK1_2450

134. D-glycerate transport via diffusion (extracellular to periplasm)
   (R)-Glycerate [extracellular space] ⇌ (R)-Glycerate [periplasm]
   Genes: ECOK1_0264 or ECOK1_0996 or ECOK1_1562 or ECOK1_2450

135. glycolate transport via diffusion (extracellular to periplasm)
   Glycolate [extracellular space] ⇌ Glycolate [periplasm]
   Genes: ECOK1_0264 or ECOK1_0996 or ECOK1_1562 or ECOK1_2450

136. glycerol transport via diffusion (extracellular to periplasm)
   Glycerol [extracellular space] ⇌ Glycerol [periplasm]
   Genes: ECOK1_0264 or ECOK1_0996 or ECOK1_1562 or ECOK1_2450

137. Glycine transport via diffusion (extracellular to periplasm)
   Glycine [extracellular space] ⇌ Glycine [periplasm]
   Genes: ECOK1_0264 or ECOK1_0996 or ECOK1_1562 or ECOK1_2450

138. GMP transport via diffusion (extracellular to periplasm)
   GMP [extracellular space] ⇌ GMP [periplasm]
   Genes: ECOK1_1562 or ECOK1_2450 or ECOK1_0264 or ECOK1_0996

139. guanosine transport via diffusion (extracellular to periplasm)
   Guanosine [extracellular space] ⇌ Guanosine [periplasm]
   Genes: ECOK1_0264 or ECOK1_0996 or ECOK1_1562 or ECOK1_2450

140. glutathione (ox) transport via diffusion (extracellular to periplasm)
   Oxidized glutathione [extracellular space] ⇌ Oxidized glutathione [periplasm]
   Genes: ECOK1_0264 or ECOK1_0996 or ECOK1_1562 or ECOK1_2450

141. glutathione transport via diffusion (extracellular to periplasm)
   Reduced glutathione [extracellular space] ⇌ Reduced glutathione [periplasm]
   Genes: ECOK1_0264 or ECOK1_0996 or ECOK1_1562 or ECOK1_2450

142. GTP transport via diffusion (extracellular to periplasm)
   GTP [extracellular space] ⇌ GTP [periplasm]
   Genes: ECOK1_0264 or ECOK1_0996 or ECOK1_1562 or ECOK1_2450

Subsystem: Transport, Outer Membrane Porin